Lreu_LR13 (Lactobacillus_reuteri_MM41A_GEM): Purine metabolism
Organism: Limosilactobacillus reuteri
4 reactions and 7 genes.
The model file names no subsystems; reactions are grouped by the subsystem or pathway that their identifiers have in BiGG, VMH, KEGG or MetaCyc, so a group may be only a fragment of its pathway.

1. Deoxyadenosine kinase (DADNK), EC 2.7.1.145, 2.7.1.74, 2.7.1.76
   ATP + Deoxyadenosine → ADP + DAMP + H+  (cytosol)
   Genes: (LLMG_RS06755_missing or DKZ24_06005) or (DKZ24_08920 or DKZ24_06005)
   Rhea 23452, 23453; KEGG R02089; MetaNetX MNXR97079

2. Deoxyguanosine kinase (DGNSK), EC 2.7.1.113, 2.7.1.145, 2.7.1.74
   ATP + Deoxyguanosine → ADP + DGMP + H+  (cytosol)
   Genes: (DKZ24_06005 or LLMG_RS06755_missing) or (DKZ24_06005 or DKZ24_08920)
   Rhea 19201, 19202; KEGG R01967; MetaNetX MNXR97323

3. gnnuc (GNNUC), EC 3.2.2.1, 3.2.2.8
   Guanosine + H2O → Guanine + D-Ribose  (cytosol)
   Genes: DKZ24_11625 or lp_2825_missing or DKZ24_10100

4. nucleoside diphophate kinase ATPIDP (NDPK9), EC 2.7.4.6
   ATP + IDP ⇌ ADP + ITP  (cytosol)
   Genes: DKZ24_06735

Genes: LLMG_RS06755_missing, DKZ24_06005, DKZ24_08920, DKZ24_11625, lp_2825_missing, DKZ24_10100, DKZ24_06735